A KEGG organism pathway
Organism: Halobaculum sp. CBA1158 (Prokaryotes > Archaea > Methanobacteriota > Halobaculum)
Genes are placed on KEGG's reference pathway by orthology. The organism may not use every step.

Reaction sequence 1 (genes listed for only part of it):
1) Acetyl-CoA + Oxaloacetate <=> Citrate. Citrate + CoA <=> Acetyl-CoA + H2O + Oxaloacetate (R00351, EC 2.3.3.5). Catalysed by 2-methylcitrate synthase: Hbl1158_03860.
2) Citrate => Isocitrate. Citrate <=> cis-Aconitate + H2O (R01325, EC 4.2.1.3). Catalysed by aconitate hydratase A / 2-methylisocitrate dehydratase: Hbl1158_14225, Hbl1158_16335. Then: Isocitrate <=> cis-Aconitate + H2O (R01900, EC 4.2.1.3). Catalysed by aconitate hydratase A / 2-methylisocitrate dehydratase: Hbl1158_14225, Hbl1158_16335. Alternatively: Citrate <=> Isocitrate (R01324, EC 4.2.1.3). Catalysed by aconitate hydratase A / 2-methylisocitrate dehydratase: Hbl1158_14225, Hbl1158_16335.
3) Isocitrate => 2-Oxoglutarate. Isocitrate + NADP+ <=> Oxalosuccinate + NADPH + H+ (R01899, EC 1.1.1.42). Catalysed by isocitrate dehydrogenase: icd (Hbl1158_05790). Then: Oxalosuccinate <=> 2-Oxoglutarate + CO2 (R00268, EC 1.1.1.42). Catalysed by isocitrate dehydrogenase: icd. Alternatively: Isocitrate + NADP+ <=> 2-Oxoglutarate + CO2 + NADPH + H+ (R00267, EC 1.1.1.42). Catalysed by isocitrate dehydrogenase: icd.
4) 2-Oxoglutarate + Enzyme N6-(lipoyl)lysine => [Dihydrolipoyllysine-residue succinyltransferase] S-succinyldihydrolipoyllysine. Reaction R00621 then R03316 or R01700. No gene is listed for this step.
5) [Dihydrolipoyllysine-residue succinyltransferase] S-succinyldihydrolipoyllysine => Succinyl-CoA + Enzyme N6-(dihydrolipoyl)lysine. Reaction R02570. No gene is listed for this step.
6) Enzyme N6-(dihydrolipoyl)lysine => Enzyme N6-(lipoyl)lysine. Enzyme N6-(dihydrolipoyl)lysine + NAD+ <=> Enzyme N6-(lipoyl)lysine + NADH + H+ (R07618, EC 1.8.1.4). Catalysed by dihydrolipoyl dehydrogenase: lpdA (Hbl1158_14550).
  Alternative to steps 4-5: 2-Oxoglutarate <=> Succinyl-CoA. 2 Reduced ferredoxin + Succinyl-CoA + CO2 + 2 H+ <=> 2 Oxidized ferredoxin + 2-Oxoglutarate + CoA (R01197, EC 1.2.7.11, 1.2.7.3). Catalysed by 2-oxoglutarate/2-oxoacid ferredoxin oxidoreductase subunit alpha: Hbl1158_05030; 2-oxoglutarate/2-oxoacid ferredoxin oxidoreductase subunit beta: Hbl1158_05025.
7) Succinyl-CoA <=> Succinate. ATP + Succinate + CoA <=> ADP + Orthophosphate + Succinyl-CoA (R00405, EC 6.2.1.5). Catalysed by succinyl-CoA synthetase alpha subunit: sucD (Hbl1158_13250); succinyl-CoA synthetase beta subunit: sucC (Hbl1158_13255).
8) Succinate <=> Fumarate. Quinone + Succinate <=> Hydroquinone + Fumarate (R02164, EC 1.3.5.1). Catalysed by succinate dehydrogenase flavoprotein subunit: Hbl1158_09780; succinate dehydrogenase iron-sulfur subunit: Hbl1158_09785; succinate dehydrogenase cytochrome b subunit: sdhC (Hbl1158_09795); succinate dehydrogenase membrane anchor subunit: Hbl1158_09790.
9) Fumarate <=> (S)-Malate. (S)-Malate <=> Fumarate + H2O (R01082, EC 4.2.1.2). Catalysed by fumarate hydratase, class II: Hbl1158_09260.
10) (S)-Malate <=> Oxaloacetate. (S)-Malate + NAD+ <=> Oxaloacetate + NADH + H+ (R00342, EC 1.1.1.37). Catalysed by malate dehydrogenase: mdh (Hbl1158_01450).

Reaction sequence 2:
1) Glycerone phosphate <=> D-Glyceraldehyde 3-phosphate. D-Glyceraldehyde 3-phosphate <=> Glycerone phosphate (R01015, EC 5.3.1.1). Catalysed by triosephosphate isomerase (TIM): tpiA (Hbl1158_10935).
2) D-Glyceraldehyde 3-phosphate <=> 3-Phospho-D-glyceroyl phosphate. D-Glyceraldehyde 3-phosphate + Orthophosphate + NAD+ <=> 3-Phospho-D-glyceroyl phosphate + NADH + H+ (R01061, EC 1.2.1.12, 1.2.1.59). Catalysed by glyceraldehyde 3-phosphate dehydrogenase (phosphorylating): gap (Hbl1158_04165); glyceraldehyde-3-phosphate dehydrogenase (NAD(P)+) (phosphorylating): Hbl1158_05285. Alternatively: D-Glyceraldehyde 3-phosphate + Orthophosphate + NADP+ <=> 3-Phospho-D-glyceroyl phosphate + NADPH + H+ (R01063, EC 1.2.1.59). Catalysed by glyceraldehyde-3-phosphate dehydrogenase (NAD(P)+) (phosphorylating): Hbl1158_05285.
3) 3-Phospho-D-glyceroyl phosphate <=> 3-Phospho-D-glycerate. ATP + 3-Phospho-D-glycerate <=> ADP + 3-Phospho-D-glyceroyl phosphate (R01512, EC 2.7.2.3). Catalysed by phosphoglycerate kinase: Hbl1158_05290.
4) 3-Phospho-D-glycerate <=> 2-Phospho-D-glycerate. 2-Phospho-D-glycerate <=> 3-Phospho-D-glycerate (R01518, EC 5.4.2.12). Catalysed by 2,3-bisphosphoglycerate-independent phosphoglycerate mutase: gpmI (Hbl1158_05530); 2,3-bisphosphoglycerate-independent phosphoglycerate mutase: Hbl1158_15600.
5) 2-Phospho-D-glycerate <=> Phosphoenolpyruvate. 2-Phospho-D-glycerate <=> Phosphoenolpyruvate + H2O (R00658, EC 4.2.1.11). Catalysed by enolase 1/2/3: eno (Hbl1158_09435).
6) Phosphoenolpyruvate => Pyruvate. ATP + Pyruvate <=> ADP + Phosphoenolpyruvate (R00200, EC 2.7.1.40). Catalysed by pyruvate kinase: pyk (Hbl1158_05570).

Reaction sequence 3:
1) D-Gluconic acid => 2-Dehydro-3-deoxy-D-gluconate. D-Gluconic acid <=> 2-Dehydro-3-deoxy-D-gluconate + H2O (R01538, EC 4.2.1.140). Catalysed by gluconate/galactonate dehydratase: Hbl1158_11715.
2) 2-Dehydro-3-deoxy-D-gluconate => 2-Dehydro-3-deoxy-6-phospho-D-gluconate. ATP + 2-Dehydro-3-deoxy-D-gluconate <=> ADP + 2-Dehydro-3-deoxy-6-phospho-D-gluconate (R01541, EC 2.7.1.178). Catalysed by 2-dehydro-3-deoxyglucono/galactono-kinase: Hbl1158_05260.
3) 2-Dehydro-3-deoxy-6-phospho-D-gluconate <=> D-Glyceraldehyde 3-phosphate + Pyruvate (R05605, EC 4.1.2.14, 4.1.2.55). Catalysed by 2-dehydro-3-deoxy-phosphogluconate/2-dehydro-3-deoxy-6-phosphogalactonate aldolase: Hbl1158_12555.
4) D-Glyceraldehyde 3-phosphate <=> 3-Phospho-D-glyceroyl phosphate. Reaction R01061 (gap, Hbl1158_05285), as in step 2 of reaction sequence 2. Alternatively: Reaction R01063 (Hbl1158_05285), as in step 2 of reaction sequence 2.
5) 3-Phospho-D-glyceroyl phosphate <=> 3-Phospho-D-glycerate. Reaction R01512 (Hbl1158_05290), as in step 3 of reaction sequence 2.

Reaction sequence 4:
1) Acetyl-CoA + Oxaloacetate <=> Citrate. Reaction R00351 (Hbl1158_03860), as in step 1 of reaction sequence 1.
2) Citrate => cis-Aconitate. Reaction R01325 (Hbl1158_14225, Hbl1158_16335), as in step 2 of reaction sequence 1.
3) cis-Aconitate => Isocitrate. Reaction R01900 (Hbl1158_14225, Hbl1158_16335), as in step 2 of reaction sequence 1.
4) Isocitrate => Glyoxylate. Isocitrate <=> Succinate + Glyoxylate (R00479, EC 4.1.3.1). Catalysed by isocitrate/methylisocitrate lyase: aceA (Hbl1158_04100).
5) Acetyl-CoA + Glyoxylate => (S)-Malate. L-Malyl-CoA <=> Acetyl-CoA + Glyoxylate (R00473, EC 4.1.3.24). Catalysed by bifunctional (S)-malyl-CoA lyase/thioesterase: Hbl1158_08495. Then: L-Malyl-CoA + H2O <=> (S)-Malate + CoA (R10612, EC 3.1.2.30). Catalysed by bifunctional (S)-malyl-CoA lyase/thioesterase: Hbl1158_08495.
6) (S)-Malate <=> Oxaloacetate. Reaction R00342 (mdh), as in step 10 of reaction sequence 1.

Reaction sequence 5:
1) Glycine + Lipoylprotein <=> [Protein]-S8-aminomethyldihydrolipoyllysine + CO2 (R03425, EC 1.4.4.2). Catalysed by glycine cleavage system P protein (glycine dehydrogenase) subunit 1: gcvPA (Hbl1158_04140); glycine cleavage system P protein (glycine dehydrogenase) subunit 2: gcvPB (Hbl1158_04135).
2) [Protein]-S8-aminomethyldihydrolipoyllysine + Tetrahydrofolate <=> Dihydrolipoylprotein + 5,10-Methylenetetrahydrofolate + Ammonia (R04125, EC 2.1.2.10). Catalysed by glycine cleavage system T protein (aminomethyltransferase): gcvT (Hbl1158_04155), Hbl1158_04600.
3) Dihydrolipoylprotein => Lipoylprotein. Dihydrolipoylprotein + NAD+ <=> Lipoylprotein + NADH + H+ (R03815, EC 1.8.1.4). Catalysed by dihydrolipoyl dehydrogenase: lpdA.
4) From the substrate of step 2: Glycine + Tetrahydrofolate => Ammonia + 5,10-Methylenetetrahydrofolate. Glycine + Tetrahydrofolate + NAD+ <=> 5,10-Methylenetetrahydrofolate + Ammonia + CO2 + NADH + H+ (R01221, EC 1.4.1.27). Catalysed by glycine cleavage system P protein (glycine dehydrogenase) subunit 1: gcvPA; glycine cleavage system P protein (glycine dehydrogenase) subunit 2: gcvPB; dihydrolipoyl dehydrogenase: lpdA; glycine cleavage system T protein (aminomethyltransferase): gcvT, Hbl1158_04600; glycine cleavage system H protein: gcvH (Hbl1158_04150).

Reaction sequence 6:
1) Propanoyl-CoA => (S)-Methylmalonyl-CoA. ATP + Propanoyl-CoA + HCO3- <=> ADP + Orthophosphate + (S)-Methylmalonyl-CoA (R01859, EC 6.4.1.3). Catalysed by acetyl-CoA/propionyl-CoA/long-chain acyl-CoA carboxylase, biotin carboxylase, biotin carboxyl carrier protein: Hbl1158_08335; acetyl-CoA/propionyl-CoA carboxylase carboxyl transferase subunit: Hbl1158_08350; acetyl-CoA/propionyl-CoA carboxylase, PccX subunit: Hbl1158_08345.
2) (S)-Methylmalonyl-CoA => (R)-Methylmalonyl-CoA. (R)-Methylmalonyl-CoA <=> (S)-Methylmalonyl-CoA (R02765, EC 5.1.99.1). Catalysed by methylmalonyl-CoA/ethylmalonyl-CoA epimerase: mce (Hbl1158_11410).
3) (R)-Methylmalonyl-CoA <=> Succinyl-CoA (R00833, EC 5.4.99.2). Catalysed by methylmalonyl-CoA mutase, N-terminal domain: Hbl1158_02395, Hbl1158_11395; methylmalonyl-CoA mutase, C-terminal domain: Hbl1158_05215.

Reaction sequence 7 (genes listed for only part of it):
1) Acetyl-CoA <=> Pyruvate. 2 Reduced ferredoxin + Acetyl-CoA + CO2 + 2 H+ <=> 2 Oxidized ferredoxin + Pyruvate + CoA (R01196, EC 1.2.7.1, 1.2.7.11). Catalysed by pyruvate ferredoxin oxidoreductase alpha subunit: Hbl1158_10840; pyruvate ferredoxin oxidoreductase beta subunit: Hbl1158_10845; 2-oxoglutarate/2-oxoacid ferredoxin oxidoreductase subunit alpha: Hbl1158_05030; 2-oxoglutarate/2-oxoacid ferredoxin oxidoreductase subunit beta: Hbl1158_05025.
2) Pyruvate => Phosphoenolpyruvate. ATP + Pyruvate + H2O <=> AMP + Phosphoenolpyruvate + Orthophosphate (R00199, EC 2.7.9.2). Catalysed by pyruvate, water dikinase: ppsA (Hbl1158_07485).
3) Phosphoenolpyruvate => Oxaloacetate. Orthophosphate + Oxaloacetate <=> H2O + Phosphoenolpyruvate + CO2 (R00345, EC 4.1.1.31). Catalysed by phosphoenolpyruvate carboxylase: Hbl1158_12810.
4) Oxaloacetate <=> (S)-Malate. Reaction R00342 (mdh), as in step 10 of reaction sequence 1.
5) (S)-Malate <=> Fumarate. Reaction R01082 (Hbl1158_09260), as in step 9 of reaction sequence 1.
6) Fumarate <=> Succinate. Reaction R02164 (Hbl1158_09780, Hbl1158_09785, sdhC, Hbl1158_09790), as in step 8 of reaction sequence 1.
7) Succinate <=> Succinyl-CoA. Reaction R00405 (sucD, sucC), as in step 7 of reaction sequence 1.
8) Succinyl-CoA => Succinate semialdehyde. Reaction R09280. No gene is listed for this step.
9) Succinate semialdehyde <=> 4-Hydroxybutanoic acid. Reaction R09281. No gene is listed for this step.
10) 4-Hydroxybutanoic acid => 4-Hydroxybutyryl-CoA. Reaction R09279. No gene is listed for this step.
11) 4-Hydroxybutyryl-CoA <=> Crotonoyl-CoA. Reaction R10782. No gene is listed for this step.
12) Crotonoyl-CoA <=> (S)-3-Hydroxybutanoyl-CoA. (S)-3-Hydroxybutanoyl-CoA <=> Crotonoyl-CoA + H2O (R03026, EC 4.2.1.150, 4.2.1.17). Catalysed by short-chain-enoyl-CoA hydratase: Hbl1158_11205, Hbl1158_15285; enoyl-CoA hydratase / 3-hydroxyacyl-CoA dehydrogenase: Hbl1158_09830.
13) (S)-3-Hydroxybutanoyl-CoA <=> Acetoacetyl-CoA. (S)-3-Hydroxybutanoyl-CoA + NAD+ <=> Acetoacetyl-CoA + NADH + H+ (R01975, EC 1.1.1.35). Catalysed by enoyl-CoA hydratase / 3-hydroxyacyl-CoA dehydrogenase: Hbl1158_09830.
14) Acetoacetyl-CoA <=> Acetyl-CoA. 2 Acetyl-CoA <=> CoA + Acetoacetyl-CoA (R00238, EC 2.3.1.9). Catalysed by acetyl-CoA C-acetyltransferase: Hbl1158_05355, Hbl1158_08590, Hbl1158_08940.

Reaction sequence 8 (genes listed for only part of it):
1) alpha-D-Glucose => alpha-D-Glucose 6-phosphate. ATP + alpha-D-Glucose <=> ADP + alpha-D-Glucose 6-phosphate (R01786, EC 2.7.1.2). Catalysed by glucokinase: Hbl1158_04575.
2) alpha-D-Glucose 6-phosphate <=> D-Fructose 6-phosphate (R13199, EC 5.3.1.9). Catalysed by glucose-6-phosphate isomerase: Hbl1158_13920.
3) D-Fructose 6-phosphate => D-Fructose 1,6-bisphosphate. Reaction R00756 or R05805. No gene is listed for this step.
4) D-Fructose 1,6-bisphosphate <=> Glycerone phosphate + D-Glyceraldehyde 3-phosphate (R01068, EC 4.1.2.13). Catalysed by fructose-bisphosphate aldolase, class I: Hbl1158_11820; fructose-bisphosphate aldolase / 2-amino-3,7-dideoxy-D-threo-hept-6-ulosonate synthase: Hbl1158_05910.
5) Glycerone phosphate <=> D-Glyceraldehyde 3-phosphate. Reaction R01015 (tpiA), as in step 1 of reaction sequence 2.
6) D-Glyceraldehyde 3-phosphate <=> 3-Phospho-D-glyceroyl phosphate. Reaction R01061 (gap, Hbl1158_05285), as in step 2 of reaction sequence 2. Alternatively: Reaction R01063 (Hbl1158_05285), as in step 2 of reaction sequence 2.
7) 3-Phospho-D-glyceroyl phosphate <=> 3-Phospho-D-glycerate. Reaction R01512 (Hbl1158_05290), as in step 3 of reaction sequence 2.
8) 3-Phospho-D-glycerate <=> 2-Phospho-D-glycerate. Reaction R01518 (gpmI, Hbl1158_15600), as in step 4 of reaction sequence 2.
9) 2-Phospho-D-glycerate <=> Phosphoenolpyruvate. Reaction R00658 (eno), as in step 5 of reaction sequence 2.
10) Phosphoenolpyruvate => Pyruvate. Reaction R00200 (pyk), as in step 6 of reaction sequence 2.

Reaction sequence 9 (genes listed for only part of it):
1) Glycine => L-Serine. 5,10-Methylenetetrahydrofolate + Glycine + H2O <=> Tetrahydrofolate + L-Serine (R00945, EC 2.1.2.1). Catalysed by glycine hydroxymethyltransferase: Hbl1158_08690.
2) L-Serine => Hydroxypyruvate. L-Serine + Glyoxylate <=> Hydroxypyruvate + Glycine (R00588, EC 2.6.1.45). Catalysed by alanine-glyoxylate transaminase / serine-glyoxylate transaminase / serine-pyruvate transaminase: Hbl1158_09860.
3) Hydroxypyruvate => D-Glycerate. Reaction R01388. No gene is listed for this step.
4) D-Glycerate => 2-Phospho-D-glycerate. D-Glycerate + ATP <=> 2-Phospho-D-glycerate + ADP (R08572, EC 2.7.1.165). Catalysed by glycerate 2-kinase: Hbl1158_15690.
5) 2-Phospho-D-glycerate <=> Phosphoenolpyruvate. Reaction R00658 (eno), as in step 5 of reaction sequence 2.
6) Phosphoenolpyruvate => Oxaloacetate. Reaction R00345 (Hbl1158_12810), as in step 3 of reaction sequence 7.
7) Oxaloacetate <=> (S)-Malate. Reaction R00342 (mdh), as in step 10 of reaction sequence 1.
8) (S)-Malate => L-Malyl-CoA. Reaction R01256. No gene is listed for this step.
9) L-Malyl-CoA <=> Glyoxylate. Reaction R00473 (Hbl1158_08495), as in step 5 of reaction sequence 4.
10) Glyoxylate => Glycine. Reaction R00588 (Hbl1158_09860), as in step 2 of reaction sequence 9.

Reaction sequence 10 (genes listed for only part of it):
1) beta-D-Glucose 6-phosphate => D-Glucono-1,5-lactone 6-phosphate. beta-D-Glucose 6-phosphate + NAD+ <=> D-Glucono-1,5-lactone 6-phosphate + NADH + H+ (R10907, EC 1.1.1.388). Catalysed by NAD+ dependent glucose-6-phosphate dehydrogenase: Hbl1158_04965.
2) D-Glucono-1,5-lactone 6-phosphate => 6-Phospho-D-gluconate. Reaction R02035. No gene is listed for this step.
3) 6-Phospho-D-gluconate => D-Ribulose 5-phosphate. 6-Phospho-D-gluconate + NADP+ <=> D-Ribulose 5-phosphate + CO2 + NADPH + H+ (R01528, EC 1.1.1.44). Catalysed by 6-phosphogluconate dehydrogenase: Hbl1158_00175. Alternatively: 6-Phospho-D-gluconate + NAD+ <=> D-Ribulose 5-phosphate + CO2 + NADH + H+ (R10221, EC 1.1.1.343). Catalysed by 6-phosphogluconate dehydrogenase: Hbl1158_00175.

Reaction sequence 11 (genes listed for only part of it):
1) 3-Phospho-D-glycerate => 3-Phosphonooxypyruvate. 3-Phospho-D-glycerate + NAD+ <=> 3-Phosphonooxypyruvate + NADH + H+ (R01513, EC 1.1.1.95). Catalysed by D-3-phosphoglycerate dehydrogenase / 2-oxoglutarate reductase: serA (Hbl1158_01635), Hbl1158_04910.
2) 3-Phosphonooxypyruvate => O-Phospho-L-serine. Reaction R04173. No gene is listed for this step.
3) O-Phospho-L-serine => L-Serine. O-Phospho-L-serine + H2O <=> L-Serine + Orthophosphate (R00582, EC 3.1.3.3). Catalysed by phosphoserine phosphatase: serB (Hbl1158_01630).

Further reactions:
  Acetyl-CoA => Malonyl-CoA. ATP + Acetyl-CoA + HCO3- <=> ADP + Orthophosphate + Malonyl-CoA (R00742, EC 6.4.1.2). Catalysed by acetyl-CoA/propionyl-CoA/long-chain acyl-CoA carboxylase, biotin carboxylase, biotin carboxyl carrier protein: Hbl1158_08335; acetyl-CoA/propionyl-CoA carboxylase carboxyl transferase subunit: Hbl1158_08350; acetyl-CoA/propionyl-CoA carboxylase, PccX subunit: Hbl1158_08345.
  (R)-3-Hydroxybutanoyl-CoA <=> Crotonoyl-CoA. (R)-3-Hydroxybutanoyl-CoA <=> Crotonoyl-CoA + H2O (R03027, EC 4.2.1.55). Catalysed by 3-hydroxybutyryl-CoA dehydratase: Hbl1158_15670.
  (2S)-Ethylmalonyl-CoA <=> (2R)-Ethylmalonyl-CoA (R09979, EC 5.1.99.1). Catalysed by methylmalonyl-CoA/ethylmalonyl-CoA epimerase: mce.
  D-Fructose 1,6-bisphosphate => D-Fructose 6-phosphate. D-Fructose 1,6-bisphosphate + H2O <=> D-Fructose 6-phosphate + Orthophosphate (R00762, EC 3.1.3.11). Catalysed by fructose-1,6-bisphosphatase I: Hbl1158_11815.
  D-Erythrose 4-phosphate + Glycerone phosphate => Sedoheptulose 1,7-bisphosphate. Sedoheptulose 1,7-bisphosphate <=> Glycerone phosphate + D-Erythrose 4-phosphate (R01829, EC 4.1.2.13). Catalysed by fructose-bisphosphate aldolase, class I: Hbl1158_11820.
  D-Ribose 5-phosphate <=> D-Ribulose 5-phosphate (R01056, EC 5.3.1.6). Catalysed by ribose 5-phosphate isomerase A: rpiA (Hbl1158_01790).
  Glyoxylate + L-Glutamate => 2-Oxoglutarate + Glycine. Glycine + 2-Oxoglutarate <=> Glyoxylate + L-Glutamate (R00372, EC 2.6.1.44). Catalysed by alanine-glyoxylate transaminase / serine-glyoxylate transaminase / serine-pyruvate transaminase: Hbl1158_09860.
  Glyoxylate => Glycine. L-Alanine + Glyoxylate <=> Pyruvate + Glycine (R00369, EC 2.6.1.44). Catalysed by alanine-glyoxylate transaminase / serine-glyoxylate transaminase / serine-pyruvate transaminase: Hbl1158_09860.
  5-Formyl-5,6,7,8-tetrahydromethanopterin <=> 5,10-Methenyltetrahydromethanopterin. 5,10-Methenyltetrahydromethanopterin + H2O <=> 5-Formyl-5,6,7,8-tetrahydromethanopterin + H+ (R03464, EC 3.5.4.27). Catalysed by methenyltetrahydromethanopterin cyclohydrolase: mch (Hbl1158_06735).
  5,10-Methylenetetrahydromethanopterin => 5-Methyl-5,6,7,8-tetrahydromethanopterin. 5,10-Methylenetetrahydromethanopterin + Reduced coenzyme F420 <=> 5-Methyl-5,6,7,8-tetrahydromethanopterin + Coenzyme F420 (R04464, EC 1.5.98.2). Catalysed by 5,10-methylenetetrahydromethanopterin reductase: Hbl1158_14415.
  Acetate => Acetyl-CoA. ATP + Acetate + CoA <=> AMP + Diphosphate + Acetyl-CoA (R00235, EC 6.2.1.1). Catalysed by acetyl-CoA synthetase: acs (Hbl1158_02410), Hbl1158_10625, Hbl1158_12380.
  10-Formyltetrahydrofolate => 5,10-Methenyltetrahydrofolate. 5,10-Methenyltetrahydrofolate + H2O <=> 10-Formyltetrahydrofolate + H+ (R01655, EC 3.5.4.9). Catalysed by methylenetetrahydrofolate dehydrogenase (NADP+) / methenyltetrahydrofolate cyclohydrolase: Hbl1158_08685.
  5,10-Methenyltetrahydrofolate => 5,10-Methylenetetrahydrofolate. 5,10-Methylenetetrahydrofolate + NADP+ <=> 5,10-Methenyltetrahydrofolate + NADPH (R01220, EC 1.5.1.5). Catalysed by methylenetetrahydrofolate dehydrogenase (NADP+) / methenyltetrahydrofolate cyclohydrolase: Hbl1158_08685.
  3-Oxopropanoate => Acetyl-CoA. 3-Oxopropanoate + CoA + NAD+ <=> Acetyl-CoA + CO2 + NADH + H+ (R00705, EC 1.2.1.18, 1.2.1.27). Catalysed by malonate-semialdehyde dehydrogenase (acetylating) / methylmalonate-semialdehyde dehydrogenase: Hbl1158_09500.
  3-Oxopropanoate => Acetyl-CoA. 3-Oxopropanoate + CoA + NADP+ <=> Acetyl-CoA + CO2 + NADPH + H+ (R00706, EC 1.2.1.18). Catalysed by malonate-semialdehyde dehydrogenase (acetylating) / methylmalonate-semialdehyde dehydrogenase: Hbl1158_09500.
  (S)-Malate <=> Pyruvate + CO2. (S)-Malate + NADP+ <=> Pyruvate + CO2 + NADPH + H+ (R00216, EC 1.1.1.40). Catalysed by malate dehydrogenase (oxaloacetate-decarboxylating)(NADP+): Hbl1158_07230.
  O-Acetyl-L-serine + Hydrogen sulfide => L-Cysteine. O-Acetyl-L-serine + Hydrogen sulfide <=> L-Cysteine + Acetate (R00897, EC 2.5.1.47). Catalysed by cysteine synthase: Hbl1158_09935.
  D-Ribose 5-phosphate <=> 5-Phospho-alpha-D-ribose 1-diphosphate. ATP + D-Ribose 5-phosphate <=> AMP + 5-Phospho-alpha-D-ribose 1-diphosphate (R01049, EC 2.7.6.1). Catalysed by ribose-phosphate pyrophosphokinase: prs (Hbl1158_02185).
  2-Oxoglutarate <=> L-Glutamate. L-Glutamate + NADP+ + H2O <=> 2-Oxoglutarate + Ammonia + NADPH + H+ (R00248, EC 1.4.1.3). Catalysed by glutamate dehydrogenase (NAD(P)+): Hbl1158_11765, Hbl1158_11770.
  (Z)-But-2-ene-1,2,3-tricarboxylate <=> (2S,3R)-3-Hydroxybutane-1,2,3-tricarboxylate. (2S,3R)-3-Hydroxybutane-1,2,3-tricarboxylate <=> (Z)-But-2-ene-1,2,3-tricarboxylate + H2O (R04425, EC 4.2.1.99). Catalysed by aconitate hydratase A / 2-methylisocitrate dehydratase: Hbl1158_14225, Hbl1158_16335.
  D-Glyceraldehyde => D-Glycerate. D-Glyceraldehyde + H2O + Oxidized ferredoxin <=> D-Glycerate + H+ + Reduced ferredoxin (R08571, EC 1.2.7.5). Catalysed by aldehyde:ferredoxin oxidoreductase: Hbl1158_13500, Hbl1158_13665, Hbl1158_16055.
  Pyruvate => Acetyl-CoA. Pyruvate + CoA + NAD+ <=> Acetyl-CoA + CO2 + NADH + H+ (R00209, EC 1.2.1.104). Catalysed by pyruvate dehydrogenase E1 component subunit alpha: pdhA (Hbl1158_00090), Hbl1158_04865, Hbl1158_12860; pyruvate dehydrogenase E1 component subunit beta: Hbl1158_00095; dihydrolipoyl dehydrogenase: lpdA; pyruvate dehydrogenase E2 component (dihydrolipoyllysine-residue acetyltransferase): Hbl1158_00100.
  (S)-3-Hydroxybutanoyl-CoA <=> Acetoacetyl-CoA. (S)-3-Hydroxybutanoyl-CoA + NADP+ <=> Acetoacetyl-CoA + NADPH + H+ (R01976, EC 1.1.1.157). Catalysed by 3-hydroxybutyryl-CoA dehydrogenase: Hbl1158_11510, Hbl1158_11830.
  2-Oxoglutarate => Succinyl-CoA. 2-Oxoglutarate + CoA + NAD+ <=> Succinyl-CoA + CO2 + NADH + H+ (R08549, EC 1.2.1.105). Catalysed by dihydrolipoyl dehydrogenase: lpdA.
  alpha-D-Glucose 6-phosphate <=> beta-D-Fructose 6-phosphate (R02740, EC 5.3.1.9). Catalysed by glucose-6-phosphate isomerase: Hbl1158_13920.
  L-Serine => Ammonia + Pyruvate. L-Serine <=> Pyruvate + Ammonia (R00220, EC 4.3.1.19). Catalysed by threonine dehydratase: ilvA (Hbl1158_00105), ilvA (Hbl1158_03885), ilvA (Hbl1158_16075).
  Formate => CO2. Formate + NAD+ <=> H+ + CO2 + NADH (R00519, EC 1.17.1.9). Catalysed by formate dehydrogenase major subunit: fdhF (Hbl1158_08810), Hbl1158_13600; formate dehydrogenase iron-sulfur subunit: Hbl1158_13595.

Other genes on the map:
  Hbl1158_07660: glucose 1-dehydrogenase [K22969; EC 1.1.1.47]

This pathway is Carbon metabolism - Halobaculum sp. CBA1158.
KEGG pathway hacb01200
Class: Pathway map

Modules complete in this genome:
  Citrate cycle, first carbon oxidation, oxaloacetate => 2-oxoglutarate (M00010)
  Citrate cycle, second carbon oxidation, 2-oxoglutarate => oxaloacetate (M00011)
  Glyoxylate cycle (M00012)
  Glycolysis, core module involving three-carbon compounds (M00002)
  PRPP biosynthesis, ribose-5P => PRPP (M00005)
  Citrate cycle (TCA cycle, Krebs cycle) (M00009)
  Propanoyl-CoA metabolism, propanoyl-CoA => succinyl-CoA (M00741)
  Glycine cleavage system (M00621)
  CAM (Crassulacean acid metabolism), dark (M00168)
  Pyruvate oxidation, pyruvate => acetyl-CoA (M00307)
  Semi-phosphorylative Entner-Doudoroff pathway, gluconate => glycerate-3P (M00308)
